Transport, extracellular in Homo sapiens (part 3 of 11)
Subsystem of refData_noConstraints (opencobra/cobratoolbox), a genome-scale metabolic model of Homo sapiens. It holds 1550 reactions and 255 genes.

- L-argininium(1+) [extracellular space] + L-valine [cytosol] -> L-argininium(1+) [cytosol] + L-valine [extracellular space]. Amino Acid-Polyamine-Organocation (APC) TCDB:2.A.3.8.15, encoded by SLC7A9. PMID 14770309, 14770310.
- H+ [extracellular space] + L-alanine [extracellular space] + L-argininium(1+) [cytosol] -> H+ [cytosol] + L-alanine [cytosol] + L-argininium(1+) [extracellular space]. transport of Alanine by y+LAT1 or y+LAT2 with co-transporter of h in small intestine and kidney, encoded by (SLC7A7 or SLC7A6) and (SLC3A2). PMID 11546643, 18195088. y+LAT1 and y+LAT2 transporters requires CD98 for sequesterization to the plasma membrane. Acts as an amino acid exchanger, with influx of neutral aminoa acids and efflux of cationic amino acid, requires Na+ for optimal activity. Can also operate with H+ in absence of Na+ (PMID: 11546643).
- L-threonine [cytosol] + L-argininium(1+) [extracellular space] -> L-threonine [extracellular space] + L-argininium(1+) [cytosol]. Amino Acid-Polyamine-Organocation (APC) TCDB:2.A.3.8.15, encoded by SLC7A9. PMID 14770309, 14770310.
- H+ [extracellular space] + L-glutamine [extracellular space] + L-argininium(1+) [cytosol] -> H+ [cytosol] + L-glutamine [cytosol] + L-argininium(1+) [extracellular space]. transport of Glutamine by y+LAT1 or y+LAT2 with co-transporter of h in small intestine and kidney, encoded by (SLC7A7 or SLC7A6) and (SLC3A2). PMID 11546643, 18195088. y+LAT1 and y+LAT2 transporters requires CD98 for sequesterization to the plasma membrane. Acts as an amino acid exchanger, with influx of neutral aminoa acids and efflux of cationic amino acid, requires Na+ for optimal activity. Can also operate with H+ in absence of Na+ (PMID: 11546643).
- L-argininium(1+) [extracellular space] + L-homoserine [cytosol] -> L-argininium(1+) [cytosol] + L-homoserine [extracellular space]. Amino Acid-Polyamine-Organocation (APC) TCDB:2.A.3.8.15, encoded by SLC7A9. PMID 14770309, 14770310.
- Sodium [extracellular space] + L-argininium(1+) [cytosol] + L-histidine [extracellular space] -> Sodium [cytosol] + L-argininium(1+) [extracellular space] + L-histidine [cytosol]. Transport of L-Histidine by y+LAT1 or y+LAT2 transporters in small intestine and kidney, encoded by (SLC7A7 or SLC7A6) and (SLC3A2). PMID 11546643, 18195088. y+LAT1 and y+LAT2 transporters requires CD98 for sequesterization to the plasma membrane. Acts as an amino acid exchanger, with influx of neutral aminoa acids and efflux of cationic amino acid, requires Na+ for optimal activity. Can also operate with H+ in absence of Na+ (PMID: 11546643).
- L-argininium(1+) [extracellular space] + L-isoleucine [cytosol] -> L-argininium(1+) [cytosol] + L-isoleucine [extracellular space]. Amino Acid-Polyamine-Organocation (APC) TCDB:2.A.3.8.15, encoded by SLC7A9. PMID 14770309, 14770310.
- H+ [extracellular space] + L-argininium(1+) [cytosol] + L-histidine [extracellular space] -> H+ [cytosol] + L-argininium(1+) [extracellular space] + L-histidine [cytosol]. Transport of Histidine by y+LAT1 or y+LAT2 with co-transporter of h in small intestine and kidney, encoded by (SLC7A7 or SLC7A6) and (SLC3A2). PMID 11546643, 18195088. y+LAT1 and y+LAT2 transporters requires CD98 for sequesterization to the plasma membrane. Acts as an amino acid exchanger, with influx of neutral aminoa acids and efflux of cationic amino acid, requires Na+ for optimal activity. Can also operate with H+ in absence of Na+ (PMID: 11546643).
- 2 Sodium [extracellular space] + L-argininium(1+) [extracellular space] + Chloride [extracellular space] -> 2 Sodium [cytosol] + L-argininium(1+) [cytosol] + Chloride [cytosol]. transport of L-Arginine into the intestinal cells by ATB0 transporter, encoded by SLC6A14. PMID 18195088. ATB0 is both sodium and chloride coupled, with reaction stoichiometry 2Na+:1cl:1amino acid. The transporter is localted in the intestine, has a broad substrate specificity (both neutral and cationic amino acids), but is not involved in the transport of aspartate, glutamate and proline (PMID:18195088).
- H+ [extracellular space] + L-argininium(1+) [cytosol] + L-leucine [extracellular space] -> H+ [cytosol] + L-argininium(1+) [extracellular space] + L-leucine [cytosol]. transport of Leucine by y+LAT1 or y+LAT2 with co-transporter of h in small intestine and kidney, encoded by (SLC7A7 or SLC7A6) and (SLC3A2). PMID 11546643, 18195088. y+LAT1 and y+LAT2 transporters requires CD98 for sequesterization to the plasma membrane. Acts as an amino acid exchanger, with influx of neutral aminoa acids and efflux of cationic amino acid, requires Na+ for optimal activity. Can also operate with H+ in absence of Na+ (PMID: 11546643).
- L-leucine [extracellular space] <-> L-leucine [cytosol]. L-leucine transport via diffusion (extracellular to cytosol), encoded by (SLC43A1) or (SLC43A2). PMID 12930836, 14624363, 15659399.
- L-methionine [extracellular space] + L-leucine [cytosol] -> L-methionine [cytosol] + L-leucine [extracellular space]. Methionine/Leucine exchange (Met in), encoded by SLC3A2 and SLC7A5. PMID 14770310. SAB  see PMID 14770310
- Sodium [extracellular space] + L-leucine [extracellular space] -> Sodium [cytosol] + L-leucine [cytosol]. L-leucine transport in via sodium symport, encoded by (SLC38A1) or (SLC7A3) or (SLC3A2) or (SLC7A2) or (SLC7A1) or (SLC6A14) or (SLC38A4) or ((SLC6A19) and (CLTRN or ACE2)). PMID 10391915, 10891391, 11325958, 11342143, 11414754, 11591158, 11891586, 12049641, 1348489, 1376926, 14770310, 7534987, 8954799.
- Glycine [extracellular space] + L-leucine [cytosol] <-> Glycine [cytosol] + L-leucine [extracellular space]. Amino Acid-Polyamine-Organocation (APC) TCDB:2.A.3.8.1, encoded by SLC7A5. PMID 14770309, 14770310.
- L-cysteine [cytosol] + Glycine [extracellular space] <-> L-cysteine [extracellular space] + Glycine [cytosol]. L-cysteine/glycine reversible exchanger, encoded by (SLC3A2) and (SLC7A8) or (SLC3A2) and (SLC7A8) or (SLC7A10) and (SLC3A2). PMID 10734121, 10863037, 14770310. Merged CYSGLYexR and CYSGLYex - (May 2011) IT
- Sodium [extracellular space] + L-asparagine [cytosol] + L-cysteine [extracellular space] -> Sodium [cytosol] + L-asparagine [extracellular space] + L-cysteine [cytosol]. L-cysteine/L-asparagine Na-dependent exchange (Cys-L in), encoded by SLC1A5. PMID 14530974. SAB  see Kanai and Hediger 2004 (2003), PMID 14530974
- Sodium [extracellular space] + L-asparagine [extracellular space] + L-cysteine [cytosol] -> Sodium [cytosol] + L-asparagine [cytosol] + L-cysteine [extracellular space]. L-cysteine/L-asparagine Na-dependent exchange (Asn-L in), encoded by SLC1A5. PMID 14530974. SAB  see Kanai and Hediger 2004 (2003), PMID 14530974
- H+ [cytosol] + 2 Sodium [extracellular space] + L-asparagine [extracellular space] <-> H+ [extracellular space] + 2 Sodium [cytosol] + L-asparagine [cytosol]. Asparagine transport (Na, H coupled), encoded by (SLC38A5) or (SLC38A3). PMID 10823827, 12845534. SAB based om PMID 10823827
- Sodium [extracellular space] + L-asparagine [cytosol] + L-glutamine [extracellular space] -> Sodium [cytosol] + L-asparagine [extracellular space] + L-glutamine [cytosol]. L-glutamine/L-asparagine Na-dependent exchange (Gln-L in), encoded by SLC1A5. PMID 14530974. SAB  see Kanai and Hediger 2004 (2003), PMID 14530974
- Sodium [extracellular space] + L-asparagine [extracellular space] + L-glutamine [cytosol] -> Sodium [cytosol] + L-asparagine [cytosol] + L-glutamine [extracellular space]. L-glutamine/L-asparagine Na-dependent exchange (Asn-L in), encoded by SLC1A5. PMID 14530974. SAB  see Kanai and Hediger 2004 (2003), PMID 14530974
- Sodium [extracellular space] + L-asparagine [cytosol] + L-serine [extracellular space] -> Sodium [cytosol] + L-asparagine [extracellular space] + L-serine [cytosol]. L-serine/L-asparagine Na-dependent exchange (Ser-L in), encoded by SLC1A5. PMID 14530974. SAB  see Kanai and Hediger 2004 (2003), PMID 14530974
- Sodium [extracellular space] + L-asparagine [extracellular space] + L-serine [cytosol] -> Sodium [cytosol] + L-asparagine [cytosol] + L-serine [extracellular space]. L-serine/L-asparagine Na-dependent exchange (Asn-L in), encoded by SLC1A5. PMID 14530974. SAB  see Kanai and Hediger 2004 (2003), PMID 14530974
- Sodium [extracellular space] + L-asparagine [cytosol] + L-threonine [extracellular space] -> Sodium [cytosol] + L-asparagine [extracellular space] + L-threonine [cytosol]. L-threonine/L-asparagine Na-dependent exchange (Thr-L in), encoded by SLC1A5. PMID 14530974. SAB  see Kanai and Hediger 2004 (2003), PMID 14530974
- Sodium [extracellular space] + L-asparagine [extracellular space] -> Sodium [cytosol] + L-asparagine [cytosol]. L-asparagine transport in via sodium symport, encoded by (SLC38A1) or (SLC6A14) or (SLC38A2) or (SLC38A4) or ((SLC6A19) and (CLTRN or ACE2)). PMID 10747860, 10891391, 10930503, 11325958, 11342143, 11414754.
- L-asparagine [cytosol] + Glycine [extracellular space] <-> L-asparagine [extracellular space] + Glycine [cytosol]. Amino Acid-Polyamine-Organocation (APC) TCDB:2.A.3.8.1, encoded by SLC7A5. PMID 14770309, 14770310.
- Sodium [extracellular space] + L-asparagine [extracellular space] + L-threonine [cytosol] -> Sodium [cytosol] + L-asparagine [cytosol] + L-threonine [extracellular space]. L-threonine/L-asparagine Na-dependent exchange (Asn-L in), encoded by SLC1A5. PMID 14530974. SAB  see Kanai and Hediger 2004 (2003), PMID 14530974
- L-asparagine [cytosol] + L-glutamine [extracellular space] <-> L-asparagine [extracellular space] + L-glutamine [cytosol]. Amino Acid-Polyamine-Organocation (APC) TCDB:2.A.3.8.1, encoded by SLC7A5. PMID 14770309, 14770310.
- L-asparagine [cytosol] + L-serine [extracellular space] <-> L-asparagine [extracellular space] + L-serine [cytosol]. Amino Acid-Polyamine-Organocation (APC) TCDB:2.A.3.8.1, encoded by SLC7A5. PMID 14770309, 14770310.
- L-asparagine [cytosol] + L-methionine [extracellular space] <-> L-asparagine [extracellular space] + L-methionine [cytosol]. Amino Acid-Polyamine-Organocation (APC) TCDB:2.A.3.8.1, encoded by SLC7A5. PMID 14770309, 14770310.
- L-asparagine [cytosol] + L-tryptophan [extracellular space] <-> L-asparagine [extracellular space] + L-tryptophan [cytosol]. Amino Acid-Polyamine-Organocation (APC) TCDB:2.A.3.8.1, encoded by SLC7A5. PMID 14770309, 14770310.
- L-asparagine [cytosol] + L-phenylalanine [extracellular space] <-> L-asparagine [extracellular space] + L-phenylalanine [cytosol]. Amino Acid-Polyamine-Organocation (APC) TCDB:2.A.3.8.1, encoded by SLC7A5. PMID 14770309, 14770310.
- L-asparagine [cytosol] + L-tyrosine [extracellular space] <-> L-asparagine [extracellular space] + L-tyrosine [cytosol]. Amino Acid-Polyamine-Organocation (APC) TCDB:2.A.3.8.1, encoded by SLC7A5. PMID 14770309, 14770310.
- L-asparagine [cytosol] + L-cysteine [extracellular space] <-> L-asparagine [extracellular space] + L-cysteine [cytosol]. Amino Acid-Polyamine-Organocation (APC) TCDB:2.A.3.8.1, encoded by SLC7A5. PMID 14770309, 14770310.
- L-asparagine [cytosol] + L-leucine [extracellular space] <-> L-asparagine [extracellular space] + L-leucine [cytosol]. Amino Acid-Polyamine-Organocation (APC) TCDB:2.A.3.8.1, encoded by SLC7A5. PMID 14770309, 14770310.
- L-asparagine [cytosol] + L-proline [extracellular space] <-> L-asparagine [extracellular space] + L-proline [cytosol]. Amino Acid-Polyamine-Organocation (APC) TCDB:2.A.3.8.1, encoded by SLC7A5. PMID 14770309, 14770310.
- L-asparagine [extracellular space] + L-valine [cytosol] <-> L-asparagine [cytosol] + L-valine [extracellular space]. Amino Acid-Polyamine-Organocation (APC) TCDB:2.A.3.8.1, encoded by SLC7A5. PMID 14770309, 14770310.
- L-asparagine [extracellular space] + L-threonine [cytosol] <-> L-asparagine [cytosol] + L-threonine [extracellular space]. Amino Acid-Polyamine-Organocation (APC) TCDB:2.A.3.8.1, encoded by SLC7A5. PMID 14770309, 14770310.
- L-asparagine [extracellular space] + L-homoserine [cytosol] <-> L-asparagine [cytosol] + L-homoserine [extracellular space]. Amino Acid-Polyamine-Organocation (APC) TCDB:2.A.3.8.1, encoded by SLC7A5. PMID 14770309, 14770310.
- L-asparagine [extracellular space] + L-isoleucine [cytosol] <-> L-asparagine [cytosol] + L-isoleucine [extracellular space]. Amino Acid-Polyamine-Organocation (APC) TCDB:2.A.3.8.1, encoded by SLC7A5. PMID 14770309, 14770310.
- Sodium [extracellular space] + L-asparagine [cytosol] + Glycine [extracellular space] -> Sodium [cytosol] + L-asparagine [extracellular space] + Glycine [cytosol]. Y+LAT2 Utilized transport, encoded by SLC7A6. PMID 14770309, 14770310.
- Sodium [extracellular space] + L-asparagine [extracellular space] + Glycine [cytosol] -> Sodium [cytosol] + L-asparagine [cytosol] + Glycine [extracellular space]. Y+LAT2 Utilized transport, encoded by SLC7A6. PMID 14770309, 14770310.
- Sodium [extracellular space] + L-asparagine [cytosol] + L-methionine [extracellular space] -> Sodium [cytosol] + L-asparagine [extracellular space] + L-methionine [cytosol]. Y+LAT2 Utilized transport, encoded by SLC7A6. PMID 14770309, 14770310.
- Sodium [extracellular space] + L-asparagine [extracellular space] + L-methionine [cytosol] -> Sodium [cytosol] + L-asparagine [cytosol] + L-methionine [extracellular space]. Y+LAT2 Utilized transport, encoded by SLC7A6. PMID 14770309, 14770310.
- Sodium [extracellular space] + L-asparagine [cytosol] + L-tryptophan [extracellular space] -> Sodium [cytosol] + L-asparagine [extracellular space] + L-tryptophan [cytosol]. Y+LAT2 Utilized transport, encoded by SLC7A6. PMID 14770309, 14770310.
- Sodium [extracellular space] + L-asparagine [extracellular space] + L-tryptophan [cytosol] -> Sodium [cytosol] + L-asparagine [cytosol] + L-tryptophan [extracellular space]. Y+LAT2 Utilized transport, encoded by SLC7A6. PMID 14770309, 14770310.
- Sodium [extracellular space] + L-asparagine [cytosol] + L-phenylalanine [extracellular space] -> Sodium [cytosol] + L-asparagine [extracellular space] + L-phenylalanine [cytosol]. Y+LAT2 Utilized transport, encoded by SLC7A6. PMID 14770309, 14770310.
- Sodium [extracellular space] + L-asparagine [extracellular space] + L-phenylalanine [cytosol] -> Sodium [cytosol] + L-asparagine [cytosol] + L-phenylalanine [extracellular space]. Y+LAT2 Utilized transport, encoded by SLC7A6. PMID 14770309, 14770310.
- Sodium [extracellular space] + L-asparagine [cytosol] + L-tyrosine [extracellular space] -> Sodium [cytosol] + L-asparagine [extracellular space] + L-tyrosine [cytosol]. Y+LAT2 Utilized transport, encoded by SLC7A6. PMID 14770309, 14770310.
- Sodium [extracellular space] + L-asparagine [extracellular space] + L-tyrosine [cytosol] -> Sodium [cytosol] + L-asparagine [cytosol] + L-tyrosine [extracellular space]. Y+LAT2 Utilized transport, encoded by SLC7A6. PMID 14770309, 14770310.
- Sodium [extracellular space] + L-asparagine [cytosol] + L-leucine [extracellular space] -> Sodium [cytosol] + L-asparagine [extracellular space] + L-leucine [cytosol]. Y+LAT2 Utilized transport, encoded by SLC7A6. PMID 14770309, 14770310.
- Sodium [extracellular space] + L-asparagine [extracellular space] + L-leucine [cytosol] -> Sodium [cytosol] + L-asparagine [cytosol] + L-leucine [extracellular space]. Y+LAT2 Utilized transport, encoded by SLC7A6. PMID 14770309, 14770310.
- Sodium [extracellular space] + L-asparagine [cytosol] + L-proline [extracellular space] -> Sodium [cytosol] + L-asparagine [extracellular space] + L-proline [cytosol]. Y+LAT2 Utilized transport, encoded by SLC7A6. PMID 14770309, 14770310.
- Sodium [extracellular space] + L-asparagine [extracellular space] + L-proline [cytosol] -> Sodium [cytosol] + L-asparagine [cytosol] + L-proline [extracellular space]. Y+LAT2 Utilized transport, encoded by SLC7A6. PMID 14770309, 14770310.
- Sodium [extracellular space] + L-asparagine [cytosol] + L-valine [extracellular space] -> Sodium [cytosol] + L-asparagine [extracellular space] + L-valine [cytosol]. Y+LAT2 Utilized transport, encoded by SLC7A6. PMID 14770309, 14770310.
- Sodium [extracellular space] + L-asparagine [extracellular space] + L-valine [cytosol] -> Sodium [cytosol] + L-asparagine [cytosol] + L-valine [extracellular space]. Y+LAT2 Utilized transport, encoded by SLC7A6. PMID 14770309, 14770310.
- Sodium [extracellular space] + L-asparagine [cytosol] + L-homoserine [extracellular space] -> Sodium [cytosol] + L-asparagine [extracellular space] + L-homoserine [cytosol]. Y+LAT2 Utilized transport, encoded by SLC7A6. PMID 14770309, 14770310.
- Sodium [extracellular space] + L-asparagine [extracellular space] + L-homoserine [cytosol] -> Sodium [cytosol] + L-asparagine [cytosol] + L-homoserine [extracellular space]. Y+LAT2 Utilized transport, encoded by SLC7A6. PMID 14770309, 14770310.
- Sodium [extracellular space] + L-asparagine [cytosol] + L-isoleucine [extracellular space] -> Sodium [cytosol] + L-asparagine [extracellular space] + L-isoleucine [cytosol]. Y+LAT2 Utilized transport, encoded by SLC7A6. PMID 14770309, 14770310.
- Sodium [extracellular space] + L-asparagine [extracellular space] + L-isoleucine [cytosol] -> Sodium [cytosol] + L-asparagine [cytosol] + L-isoleucine [extracellular space]. Y+LAT2 Utilized transport, encoded by SLC7A6. PMID 14770309, 14770310.
- L-asparagine [cytosol] + L-lysinium(1+) [extracellular space] -> L-asparagine [extracellular space] + L-lysinium(1+) [cytosol]. Amino Acid-Polyamine-Organocation (APC) TCDB:2.A.3.8.15, encoded by SLC7A9. PMID 14770309, 14770310.
- Sodium [extracellular space] + L-asparagine [extracellular space] + L-lysinium(1+) [cytosol] -> Sodium [cytosol] + L-asparagine [cytosol] + L-lysinium(1+) [extracellular space]. Y+LAT2 Utilized transport, encoded by SLC7A6. PMID 14770309, 14770310.
- L-asparagine [cytosol] + Ornithine [extracellular space] -> Ornithine [cytosol] + L-asparagine [extracellular space]. Amino Acid-Polyamine-Organocation (APC) TCDB:2.A.3.8.15, encoded by SLC7A9. PMID 14770309, 14770310.
- Sodium [extracellular space] + Ornithine [cytosol] + L-asparagine [extracellular space] -> Sodium [cytosol] + L-asparagine [cytosol] + Ornithine [extracellular space]. Y+LAT2 Utilized transport, encoded by SLC7A6. PMID 14770309, 14770310.
- L-asparagine [cytosol] + L-histidine [extracellular space] -> L-asparagine [extracellular space] + L-histidine [cytosol]. Amino Acid-Polyamine-Organocation (APC) TCDB:2.A.3.8.15, encoded by SLC7A9. PMID 14770309, 14770310.
- Sodium [extracellular space] + L-asparagine [extracellular space] + L-histidine [cytosol] -> Sodium [cytosol] + L-asparagine [cytosol] + L-histidine [extracellular space]. Y+LAT2 Utilized transport, encoded by SLC7A6. PMID 14770309, 14770310.
- L-asparagine [cytosol] + L-citrulline [extracellular space] -> L-asparagine [extracellular space] + L-citrulline [cytosol]. Amino Acid-Polyamine-Organocation (APC) TCDB:2.A.3.8.15, encoded by SLC7A9. PMID 14770309, 14770310.
- Sodium [extracellular space] + L-asparagine [extracellular space] + L-citrulline [cytosol] -> Sodium [cytosol] + L-asparagine [cytosol] + L-citrulline [extracellular space]. Y+LAT2 Utilized transport, encoded by SLC7A6. PMID 14770309, 14770310.
- L-asparagine [extracellular space] <-> L-asparagine [cytosol]. Major Facilitator(MFS) TCDB:2.A.1.44.1, encoded by SLC43A1. PMID 10049700, 10574970, 11389679, 11557028, 11564694, 12824232, 12930836, 14574404, 16288981, 911815.
- L-citrulline [cytosol] + L-histidine [extracellular space] <-> L-histidine [cytosol] + L-citrulline [extracellular space]. Y+LAT2 Utilized transport, encoded by SLC7A6. PMID 14770309, 14770310.
- Glycine [cytosol] + L-citrulline [extracellular space] -> Glycine [extracellular space] + L-citrulline [cytosol]. Amino Acid-Polyamine-Organocation (APC) TCDB:2.A.3.8.15, encoded by SLC7A9. PMID 14770309, 14770310.
- Sodium [extracellular space] + Glycine [extracellular space] + L-citrulline [cytosol] -> Sodium [cytosol] + Glycine [cytosol] + L-citrulline [extracellular space]. Y+LAT2 Utilized transport, encoded by SLC7A6. PMID 14770309, 14770310.
- L-glutamine [cytosol] + L-citrulline [extracellular space] -> L-glutamine [extracellular space] + L-citrulline [cytosol]. Amino Acid-Polyamine-Organocation (APC) TCDB:2.A.3.8.15, encoded by SLC7A9. PMID 14770309, 14770310.
- Sodium [extracellular space] + L-glutamine [extracellular space] + L-citrulline [cytosol] -> Sodium [cytosol] + L-glutamine [cytosol] + L-citrulline [extracellular space]. Y+LAT2 Utilized transport, encoded by SLC7A6. PMID 14770309, 14770310.
- L-serine [cytosol] + L-citrulline [extracellular space] -> L-serine [extracellular space] + L-citrulline [cytosol]. Amino Acid-Polyamine-Organocation (APC) TCDB:2.A.3.8.15, encoded by SLC7A9. PMID 14770309, 14770310.
- Sodium [extracellular space] + L-serine [extracellular space] + L-citrulline [cytosol] -> Sodium [cytosol] + L-serine [cytosol] + L-citrulline [extracellular space]. Y+LAT2 Utilized transport, encoded by SLC7A6. PMID 14770309, 14770310.
- L-methionine [cytosol] + L-citrulline [extracellular space] -> L-citrulline [cytosol] + L-methionine [extracellular space]. Amino Acid-Polyamine-Organocation (APC) TCDB:2.A.3.8.15, encoded by SLC7A9. PMID 14770309, 14770310.
- Sodium [extracellular space] + L-citrulline [cytosol] + L-methionine [extracellular space] -> Sodium [cytosol] + L-methionine [cytosol] + L-citrulline [extracellular space]. Y+LAT2 Utilized transport, encoded by SLC7A6. PMID 14770309, 14770310.
- L-tryptophan [cytosol] + L-citrulline [extracellular space] -> L-citrulline [cytosol] + L-tryptophan [extracellular space]. Amino Acid-Polyamine-Organocation (APC) TCDB:2.A.3.8.15, encoded by SLC7A9. PMID 14770309, 14770310.
- Sodium [extracellular space] + L-citrulline [cytosol] + L-tryptophan [extracellular space] -> Sodium [cytosol] + L-tryptophan [cytosol] + L-citrulline [extracellular space]. Y+LAT2 Utilized transport, encoded by SLC7A6. PMID 14770309, 14770310.
- L-phenylalanine [cytosol] + L-citrulline [extracellular space] -> L-citrulline [cytosol] + L-phenylalanine [extracellular space]. Amino Acid-Polyamine-Organocation (APC) TCDB:2.A.3.8.15, encoded by SLC7A9. PMID 14770309, 14770310.
- Sodium [extracellular space] + L-citrulline [cytosol] + L-phenylalanine [extracellular space] -> Sodium [cytosol] + L-phenylalanine [cytosol] + L-citrulline [extracellular space]. Y+LAT2 Utilized transport, encoded by SLC7A6. PMID 14770309, 14770310.
- L-tyrosine [cytosol] + L-citrulline [extracellular space] -> L-citrulline [cytosol] + L-tyrosine [extracellular space]. Amino Acid-Polyamine-Organocation (APC) TCDB:2.A.3.8.15, encoded by SLC7A9. PMID 14770309, 14770310.
- Sodium [extracellular space] + L-citrulline [cytosol] + L-tyrosine [extracellular space] -> Sodium [cytosol] + L-tyrosine [cytosol] + L-citrulline [extracellular space]. Y+LAT2 Utilized transport, encoded by SLC7A6. PMID 14770309, 14770310.
- L-cysteine [cytosol] + L-citrulline [extracellular space] -> L-cysteine [extracellular space] + L-citrulline [cytosol]. Amino Acid-Polyamine-Organocation (APC) TCDB:2.A.3.8.15, encoded by SLC7A9. PMID 14770309, 14770310.
- Sodium [extracellular space] + L-cysteine [extracellular space] + L-citrulline [cytosol] -> Sodium [cytosol] + L-cysteine [cytosol] + L-citrulline [extracellular space]. Y+LAT2 Utilized transport, encoded by SLC7A6. PMID 14770309, 14770310.
- L-leucine [cytosol] + L-citrulline [extracellular space] -> L-citrulline [cytosol] + L-leucine [extracellular space]. Amino Acid-Polyamine-Organocation (APC) TCDB:2.A.3.8.15, encoded by SLC7A9. PMID 14770309, 14770310.
- Sodium [extracellular space] + L-citrulline [cytosol] + L-leucine [extracellular space] -> Sodium [cytosol] + L-leucine [cytosol] + L-citrulline [extracellular space]. Y+LAT2 Utilized transport, encoded by SLC7A6. PMID 14770309, 14770310.
- L-proline [cytosol] + L-citrulline [extracellular space] -> L-citrulline [cytosol] + L-proline [extracellular space]. Amino Acid-Polyamine-Organocation (APC) TCDB:2.A.3.8.15, encoded by SLC7A9. PMID 14770309, 14770310.
- Sodium [extracellular space] + L-citrulline [cytosol] + L-proline [extracellular space] -> Sodium [cytosol] + L-proline [cytosol] + L-citrulline [extracellular space]. Y+LAT2 Utilized transport, encoded by SLC7A6. PMID 14770309, 14770310.
- L-citrulline [extracellular space] + L-valine [cytosol] -> L-citrulline [cytosol] + L-valine [extracellular space]. Amino Acid-Polyamine-Organocation (APC) TCDB:2.A.3.8.15, encoded by SLC7A9. PMID 14770309, 14770310.
- Sodium [extracellular space] + L-citrulline [cytosol] + L-valine [extracellular space] -> Sodium [cytosol] + L-citrulline [extracellular space] + L-valine [cytosol]. Y+LAT2 Utilized transport, encoded by SLC7A6. PMID 14770309, 14770310.
- L-threonine [cytosol] + L-citrulline [extracellular space] -> L-threonine [extracellular space] + L-citrulline [cytosol]. Amino Acid-Polyamine-Organocation (APC) TCDB:2.A.3.8.15, encoded by SLC7A9. PMID 14770309, 14770310.
- Sodium [extracellular space] + L-threonine [extracellular space] + L-citrulline [cytosol] -> Sodium [cytosol] + L-threonine [cytosol] + L-citrulline [extracellular space]. Y+LAT2 Utilized transport, encoded by SLC7A6. PMID 14770309, 14770310.
- L-homoserine [cytosol] + L-citrulline [extracellular space] -> L-citrulline [cytosol] + L-homoserine [extracellular space]. Amino Acid-Polyamine-Organocation (APC) TCDB:2.A.3.8.15, encoded by SLC7A9. PMID 14770309, 14770310.
- Sodium [extracellular space] + L-citrulline [cytosol] + L-homoserine [extracellular space] -> Sodium [cytosol] + L-homoserine [cytosol] + L-citrulline [extracellular space]. Y+LAT2 Utilized transport, encoded by SLC7A6. PMID 14770309, 14770310.
- L-isoleucine [cytosol] + L-citrulline [extracellular space] -> L-citrulline [cytosol] + L-isoleucine [extracellular space]. Amino Acid-Polyamine-Organocation (APC) TCDB:2.A.3.8.15, encoded by SLC7A9. PMID 14770309, 14770310.
- Sodium [extracellular space] + L-citrulline [cytosol] + L-isoleucine [extracellular space] -> Sodium [cytosol] + L-isoleucine [cytosol] + L-citrulline [extracellular space]. Y+LAT2 Utilized transport, encoded by SLC7A6. PMID 14770309, 14770310.
- L-isoleucine [extracellular space] <-> L-isoleucine [cytosol]. L-isoleucine transport via diffusion (extracellular to cytosol), encoded by (SLC43A1) or (SLC43A2). PMID 12930836, 14624363, 15659399.
- Glycine [extracellular space] + L-isoleucine [cytosol] <-> Glycine [cytosol] + L-isoleucine [extracellular space]. Amino Acid-Polyamine-Organocation (APC) TCDB:2.A.3.8.1, encoded by SLC7A5. PMID 14770309, 14770310.
- H+ [extracellular space] + Glycine [extracellular space] <-> H+ [cytosol] + Glycine [cytosol]. glycine reversible transport via proton symport, encoded by SLC36A2 or SLC36A1. PMID 11390972, 11959859.
- H2O [cytosol] + ATP [cytosol] + Glycine [cytosol] -> ADP [cytosol] + H+ [cytosol] + phosphate [cytosol] + Glycine [extracellular space]. Glycine secretion via secretory vesicle (ATP driven), encoded by SLC32A1. PMID 12750892, 15383652. SAB This reaction represents the ATP driven secretion of glu from the cell.  It leaves out the vesicle because a compartment is not available for that. ATP demand is not known for sure stoichiometrically, but 1:1 H coupling ratio is assumed, which could translate to 3 gly/ATP.
- Sodium [extracellular space] + Glycine [extracellular space] -> Sodium [cytosol] + Glycine [cytosol]. glycine transport via sodium symport, encoded by (SLC38A1) or (SLC6A14) or (SLC38A2) or (SLC38A4) or ((SLC6A19) and (CLTRN or ACE2)). PMID 10747860, 10891391, 10930503, 11325958, 11342143, 11414754. SAB irreversible
- Glycine [cytosol] + D-serine [extracellular space] <-> Glycine [extracellular space] + D-serine [cytosol]. D-Serine/Glycine reversible exchange, encoded by (SLC7A10) and (SLC3A2). PMID 10734121, 10863037, 14770310.
- Glycine [cytosol] + L-serine [extracellular space] <-> Glycine [extracellular space] + L-serine [cytosol]. L-Serine/Glycine reversible exchange, encoded by (SLC7A10) and (SLC3A2). PMID 10734121, 10863037, 14770310.
- Glycine [cytosol] + L-threonine [extracellular space] <-> Glycine [extracellular space] + L-threonine [cytosol]. L-threonine/glycine reversible exchange, encoded by (SLC7A10) and (SLC3A2). PMID 10734121, 10863037, 14770310.
- L-glutamine [cytosol] + Glycine [extracellular space] <-> L-glutamine [extracellular space] + Glycine [cytosol]. Amino Acid-Polyamine-Organocation (APC) TCDB:2.A.3.8.1, encoded by SLC7A5. PMID 14770309, 14770310.
- L-cysteine [extracellular space] + L-glutamine [cytosol] <-> L-cysteine [cytosol] + L-glutamine [extracellular space]. L-cysteine/L-glutamine reversible exchanger, encoded by (SLC3A2) and (SLC7A10) or (SLC7A5) and (SLC3A2). PMID 10734121, 10863037, 14770310.
- L-cysteine [extracellular space] <-> L-cysteine [cytosol]. L-cysteine transport via diffusion (extracellular to cytosol), encoded by SLC43A2. PMID 14624363, 15659399.
- Sodium [extracellular space] + L-cysteine [cytosol] + L-glutamine [extracellular space] -> Sodium [cytosol] + L-cysteine [extracellular space] + L-glutamine [cytosol]. L-cysteine/L-glutamine Na-dependent exchange (Gln-L in), encoded by SLC1A5. PMID 14530974. SAB  see Kanai and Hediger 2004 (2003), PMID 14530974
- Sodium [extracellular space] + L-cysteine [extracellular space] + L-glutamine [cytosol] -> Sodium [cytosol] + L-cysteine [cytosol] + L-glutamine [extracellular space]. L-cysteine/L-glutamine Na-dependent exchange (Cys-L in), encoded by SLC1A5. PMID 14530974. SAB  see Kanai and Hediger 2004 (2003), PMID 14530974
- Sodium [extracellular space] + L-cysteine [cytosol] + L-serine [extracellular space] -> Sodium [cytosol] + L-cysteine [extracellular space] + L-serine [cytosol]. L-serine/L-cysteine Na-dependent exchange (Ser-L in), encoded by (SLC1A4) or (SLC1A5). PMID 14530974. SAB  see Kanai and Hediger 2004 (2003), PMID 14530974
- Sodium [extracellular space] + L-cysteine [extracellular space] + L-serine [cytosol] -> Sodium [cytosol] + L-cysteine [cytosol] + L-serine [extracellular space]. L-serine/L-cysteine Na-dependent exchange (Cys-L in), encoded by (SLC1A4) or (SLC1A5). PMID 14530974. SAB  see Kanai and Hediger 2004 (2003), PMID 14530974
- Sodium [extracellular space] + L-cysteine [cytosol] + L-threonine [extracellular space] -> Sodium [cytosol] + L-cysteine [extracellular space] + L-threonine [cytosol]. L-cysteine/L-threonine Na-dependent exchange (Thr-L in), encoded by (SLC1A4) or (SLC1A5). PMID 14530974. SAB  see Kanai and Hediger 2004 (2003), PMID 14530974
- Sodium [extracellular space] + L-cysteine [extracellular space] -> Sodium [cytosol] + L-cysteine [cytosol]. L-cysteine reversible transport via sodium symport, encoded by (SLC6A14) or (SLC38A2) or ((SLC6A19) and (CLTRN or ACE2)). PMID 11133652, 12719981.
- L-cysteine [cytosol] + L-serine [extracellular space] <-> L-cysteine [extracellular space] + L-serine [cytosol]. Amino Acid-Polyamine-Organocation (APC) TCDB:2.A.3.8.1, encoded by SLC7A5. PMID 14770309, 14770310.
- Sodium [extracellular space] + L-cysteine [extracellular space] + L-threonine [cytosol] -> Sodium [cytosol] + L-cysteine [cytosol] + L-threonine [extracellular space]. L-cysteine/L-threonine Na-dependent exchange (Cys-L in), encoded by (SLC1A4) or (SLC1A5). PMID 14530974. SAB  see Kanai and Hediger 2004 (2003), PMID 14530974
- L-cysteine [cytosol] + L-methionine [extracellular space] <-> L-cysteine [extracellular space] + L-methionine [cytosol]. Amino Acid-Polyamine-Organocation (APC) TCDB:2.A.3.8.1, encoded by SLC7A5. PMID 14770309, 14770310.
- L-cysteine [cytosol] + L-tryptophan [extracellular space] <-> L-cysteine [extracellular space] + L-tryptophan [cytosol]. Amino Acid-Polyamine-Organocation (APC) TCDB:2.A.3.8.1, encoded by SLC7A5. PMID 14770309, 14770310.
- L-cysteine [cytosol] + L-phenylalanine [extracellular space] <-> L-cysteine [extracellular space] + L-phenylalanine [cytosol]. Amino Acid-Polyamine-Organocation (APC) TCDB:2.A.3.8.1, encoded by SLC7A5. PMID 14770309, 14770310.
- L-cysteine [cytosol] + L-tyrosine [extracellular space] <-> L-cysteine [extracellular space] + L-tyrosine [cytosol]. Amino Acid-Polyamine-Organocation (APC) TCDB:2.A.3.8.1, encoded by SLC7A5. PMID 14770309, 14770310.
- L-cysteine [extracellular space] + L-leucine [cytosol] <-> L-cysteine [cytosol] + L-leucine [extracellular space]. Amino Acid-Polyamine-Organocation (APC) TCDB:2.A.3.8.1, encoded by SLC7A5. PMID 14770309, 14770310.
- L-cysteine [extracellular space] + L-proline [cytosol] <-> L-cysteine [cytosol] + L-proline [extracellular space]. Amino Acid-Polyamine-Organocation (APC) TCDB:2.A.3.8.1, encoded by SLC7A5. PMID 14770309, 14770310.
- L-cysteine [extracellular space] + L-valine [cytosol] <-> L-cysteine [cytosol] + L-valine [extracellular space]. Amino Acid-Polyamine-Organocation (APC) TCDB:2.A.3.8.1, encoded by SLC7A5. PMID 14770309, 14770310.
- L-cysteine [extracellular space] + L-threonine [cytosol] <-> L-cysteine [cytosol] + L-threonine [extracellular space]. Amino Acid-Polyamine-Organocation (APC) TCDB:2.A.3.8.1, encoded by SLC7A5. PMID 14770309, 14770310.
- L-cysteine [extracellular space] + L-homoserine [cytosol] <-> L-cysteine [cytosol] + L-homoserine [extracellular space]. Amino Acid-Polyamine-Organocation (APC) TCDB:2.A.3.8.1, encoded by SLC7A5. PMID 14770309, 14770310.
- L-cysteine [extracellular space] + L-isoleucine [cytosol] <-> L-cysteine [cytosol] + L-isoleucine [extracellular space]. Amino Acid-Polyamine-Organocation (APC) TCDB:2.A.3.8.1, encoded by SLC7A5. PMID 14770309, 14770310.
- Sodium [extracellular space] + L-cysteine [cytosol] + Glycine [extracellular space] -> Sodium [cytosol] + L-cysteine [extracellular space] + Glycine [cytosol]. Y+LAT2 Utilized transport, encoded by SLC7A6. PMID 14770309, 14770310.
- Sodium [extracellular space] + L-cysteine [extracellular space] + Glycine [cytosol] -> Sodium [cytosol] + L-cysteine [cytosol] + Glycine [extracellular space]. Y+LAT2 Utilized transport, encoded by SLC7A6. PMID 14770309, 14770310.
- Sodium [extracellular space] + L-cysteine [cytosol] + L-methionine [extracellular space] -> Sodium [cytosol] + L-cysteine [extracellular space] + L-methionine [cytosol]. Y+LAT2 Utilized transport, encoded by SLC7A6. PMID 14770309, 14770310.
- Sodium [extracellular space] + L-cysteine [extracellular space] + L-methionine [cytosol] -> Sodium [cytosol] + L-cysteine [cytosol] + L-methionine [extracellular space]. Y+LAT2 Utilized transport, encoded by SLC7A6. PMID 14770309, 14770310.
- Sodium [extracellular space] + L-cysteine [cytosol] + L-tryptophan [extracellular space] -> Sodium [cytosol] + L-cysteine [extracellular space] + L-tryptophan [cytosol]. Y+LAT2 Utilized transport, encoded by SLC7A6. PMID 14770309, 14770310.
- Sodium [extracellular space] + L-cysteine [extracellular space] + L-tryptophan [cytosol] -> Sodium [cytosol] + L-cysteine [cytosol] + L-tryptophan [extracellular space]. Y+LAT2 Utilized transport, encoded by SLC7A6. PMID 14770309, 14770310.
- Sodium [extracellular space] + L-cysteine [cytosol] + L-phenylalanine [extracellular space] -> Sodium [cytosol] + L-cysteine [extracellular space] + L-phenylalanine [cytosol]. Y+LAT2 Utilized transport, encoded by SLC7A6. PMID 14770309, 14770310.
- Sodium [extracellular space] + L-cysteine [extracellular space] + L-phenylalanine [cytosol] -> Sodium [cytosol] + L-cysteine [cytosol] + L-phenylalanine [extracellular space]. Y+LAT2 Utilized transport, encoded by SLC7A6. PMID 14770309, 14770310.
- Sodium [extracellular space] + L-cysteine [cytosol] + L-tyrosine [extracellular space] -> Sodium [cytosol] + L-cysteine [extracellular space] + L-tyrosine [cytosol]. Y+LAT2 Utilized transport, encoded by SLC7A6. PMID 14770309, 14770310.
- Sodium [extracellular space] + L-cysteine [extracellular space] + L-tyrosine [cytosol] -> Sodium [cytosol] + L-cysteine [cytosol] + L-tyrosine [extracellular space]. Y+LAT2 Utilized transport, encoded by SLC7A6. PMID 14770309, 14770310.
- Sodium [extracellular space] + L-cysteine [cytosol] + L-leucine [extracellular space] -> Sodium [cytosol] + L-cysteine [extracellular space] + L-leucine [cytosol]. Y+LAT2 Utilized transport, encoded by SLC7A6. PMID 14770309, 14770310.
- Sodium [extracellular space] + L-cysteine [extracellular space] + L-leucine [cytosol] -> Sodium [cytosol] + L-cysteine [cytosol] + L-leucine [extracellular space]. Y+LAT2 Utilized transport, encoded by SLC7A6. PMID 14770309, 14770310.
- Sodium [extracellular space] + L-cysteine [cytosol] + L-proline [extracellular space] -> Sodium [cytosol] + L-cysteine [extracellular space] + L-proline [cytosol]. Y+LAT2 Utilized transport, encoded by SLC7A6. PMID 14770309, 14770310.
- Sodium [extracellular space] + L-cysteine [extracellular space] + L-proline [cytosol] -> Sodium [cytosol] + L-cysteine [cytosol] + L-proline [extracellular space]. Y+LAT2 Utilized transport, encoded by SLC7A6. PMID 14770309, 14770310.
- Sodium [extracellular space] + L-cysteine [cytosol] + L-valine [extracellular space] -> Sodium [cytosol] + L-cysteine [extracellular space] + L-valine [cytosol]. Y+LAT2 Utilized transport, encoded by SLC7A6. PMID 14770309, 14770310.
- Sodium [extracellular space] + L-cysteine [extracellular space] + L-valine [cytosol] -> Sodium [cytosol] + L-cysteine [cytosol] + L-valine [extracellular space]. Y+LAT2 Utilized transport, encoded by SLC7A6. PMID 14770309, 14770310.
- Sodium [extracellular space] + L-cysteine [cytosol] + L-homoserine [extracellular space] -> Sodium [cytosol] + L-cysteine [extracellular space] + L-homoserine [cytosol]. Y+LAT2 Utilized transport, encoded by SLC7A6. PMID 14770309, 14770310.
- Sodium [extracellular space] + L-cysteine [extracellular space] + L-homoserine [cytosol] -> Sodium [cytosol] + L-cysteine [cytosol] + L-homoserine [extracellular space]. Y+LAT2 Utilized transport, encoded by SLC7A6. PMID 14770309, 14770310.